One subsystem of GCA_025147485.1 (dienerlab/2026_strain_course), a genome-scale metabolic model of an organism or community that the file does not name: 14 reactions and 3 genes.

- L-ribulose-5-phosphate <=> L-Xylulose 5-phosphate in the cytosol. Ribulose Phosphate 3 Epimerase (EC 5.1.3.1), encoded by CP102263_1_129.
- ribose-5-phosphate <=> D-Ribulose5-phosphate in the cytosol. D-ribose-5-phosphate aldose-ketose-isomerase (EC 5.3.1.6), no gene assigned. MetaNetX MNXR106809.
- D-Ribulose5-phosphate <=> D-Xylulose5-phosphate in the cytosol. D-Ribulose-5-phosphate 3-epimerase (EC 5.1.3.1), encoded by CP102263_1_129. KEGG R01529; MetaNetX MNXR104083.
- D-fructose-6-phosphate + Glyceraldehyde3-phosphate <=> D-Xylulose5-phosphate + D-Erythrose4-phosphate in the cytosol. D-Fructose 6-phosphate:D-glyceraldehyde-3-phosphate glycolaldehyde transferase (EC 2.2.1.1), encoded by CP102263_1_2229. KEGG R01067; MetaNetX MNXR106812.
- Glyceraldehyde3-phosphate + Sedoheptulose7-phosphate <=> ribose-5-phosphate + D-Xylulose5-phosphate in the cytosol. Sedoheptulose-7-phosphate:D-glyceraldehyde-3-phosphate glycolaldehyde transferase (EC 2.2.1.1), encoded by CP102263_1_2229. MetaNetX MNXR107105.
- ribose-5-phosphate + Aminofructose 6-phosphate <=> Sedoheptulose7-phosphate + Iminoerythrose 4-phosphate in the cytosol. sedoheptulose-7-phosphate:D-glyceraldehyde-3-phosphate glycolaldehydetransferase (EC 2.2.1.1), encoded by CP102263_1_2229. MetaNetX MNXR110376.
- Glyceraldehyde3-phosphate + Sedoheptulose7-phosphate <=> D-fructose-6-phosphate + D-Erythrose4-phosphate in the cytosol. sedoheptulose-7-phosphate:D-glyceraldehyde-3-phosphate glyceronetransferase (EC 2.2.1.2), encoded by CP102263_1_2004. KEGG R08575; MetaNetX MNXR112107.
- Glyceraldehyde3-phosphate + 6-O-phosphonato-beta-D-fructofuranose <=> D-Xylulose5-phosphate + D-Erythrose4-phosphate in the cytosol. beta-D-Fructose 6-phosphate:D-glyceraldehyde-3-phosphate glycolaldehyde transferase (EC 2.2.1.1), encoded by CP102263_1_2229.
- TPP + D-Xylulose5-phosphate <=> Glyceraldehyde3-phosphate + 2-(1,2-Dihydroxyethyl)-TPP in the cytosol. D-xylulose-5-phosphate:thiamin diphosphate glycolaldehydetransferase (EC 2.2.1.1), encoded by CP102263_1_2229. KEGG R06861; MetaNetX MNXR110598.
- Glyceraldehyde3-phosphate + Sedoheptulose7-phosphate <=> D-Xylulose5-phosphate + alpha-D-Ribose 5-phosphate in the cytosol. Sedoheptulose-7-phosphate:D-glyceraldehyde-3-phosphate glycolaldehyde transferase (EC 2.2.1.1), encoded by CP102263_1_2229.
- alpha-D-Ribose 5-phosphate <=> D-Ribulose5-phosphate in the cytosol. D-ribose-5-phosphate aldose-ketose-isomerase (EC 5.3.1.6), no gene assigned.
- Aminofructose 6-phosphate + alpha-D-Ribose 5-phosphate <=> Sedoheptulose7-phosphate + Iminoerythrose 4-phosphate in the cytosol. sedoheptulose-7-phosphate:D-glyceraldehyde-3-phosphate glycolaldehydetransferase (EC 2.2.1.1), encoded by CP102263_1_2229.
- TPP + Sedoheptulose7-phosphate <=> ribose-5-phosphate + 2-(1,2-Dihydroxyethyl)-TPP in the cytosol. D-Sedoheptulose-7-phosphate:thiamin diphosphate glycolaldehydetransferase (EC 2.2.1.1), encoded by CP102263_1_2229. MetaNetX MNXR110600.
- TPP + Sedoheptulose7-phosphate <=> 2-(1,2-Dihydroxyethyl)-TPP + alpha-D-Ribose 5-phosphate in the cytosol. D-Sedoheptulose-7-phosphate:thiamin diphosphate glycolaldehydetransferase (EC 2.2.1.1), encoded by CP102263_1_2229.

Genes: CP102263_1_2229, CP102263_1_129, CP102263_1_2004

Subsystem: pentose phosphate pathway (non-oxidative branch)